AGORA 1.03 Bacteroides sp. D22: Plant polysaccharide degradation
Organism: Bacteroides sp. D22
6 reactions and 13 genes.

reaction | equation | compartment | EC | gene rule | PMID
ARABASE3e: arabinotriose arabinosidase | Arabinotriose + 2 Water => 3 L-arabinose | extracellular space | - | 585544.3.peg.2164 or 585544.3.peg.3041 or 585544.3.peg.4644 or 585544.3.peg.4652 | -
MANA4: Alpha-galactosidase (EC 3.2.1.22) | Water + mannotriose (beta-1,4) <=> D-Galactose + Melibiose | cytosol | - | (585544.3.peg.3064 and 585544.3.peg.3065) or 585544.3.peg.412 or 585544.3.peg.425 or (585544.3.peg.867 and 585544.3.peg.868 and 585544.3.peg.871) or 585544.3.peg.981 | -
STYSGH: a-galactosidase (stachyose) | Water + Stachyose <=> D-Galactose + Raffinose | cytosol | - | (585544.3.peg.3064 and 585544.3.peg.3065) or 585544.3.peg.412 or 585544.3.peg.425 or (585544.3.peg.867 and 585544.3.peg.868 and 585544.3.peg.871) or 585544.3.peg.981 | -
RAFGH: Raffinose galactohydrolase | Water + Raffinose => D-Galactose + Sucrose | cytosol | 3.2.1, 3.2.1.22 | (585544.3.peg.3064 and 585544.3.peg.3065) or 585544.3.peg.412 or 585544.3.peg.425 or (585544.3.peg.867 and 585544.3.peg.868 and 585544.3.peg.871) or 585544.3.peg.981 | -
RAFH: raffinose hydrolyzing enzyme | Water + Raffinose => D-Fructose + Melibiose | cytosol | 3.2.1.26 | 585544.3.peg.1218 | -
GALS3: a-galactosidase (melibiose) | Water + Melibiose => D-Galactose + D-glucose | cytosol | 3.2.1.22 | (585544.3.peg.3064 and 585544.3.peg.3065) or 585544.3.peg.412 or 585544.3.peg.425 or (585544.3.peg.867 and 585544.3.peg.868 and 585544.3.peg.871) or 585544.3.peg.981 | -